Methionine Metabolism in an organism or community that the file does not name
Subsystem of Bordbar2011_HumanErythrocyteMet_COBRA (SBRG/bigg_models_data), a genome-scale metabolic model of an organism or community that the file does not name. It holds 3 reactions and 4 genes.

1. methionine adenosyltransferase, EC 2.5.1.6
   ATP + H2O + L-Methionine -> S-Adenosyl-L-methionine + Phosphate + Diphosphate  (cytoplasm)
   Genes: Mat2ab1 or Mat1a.1 or Mat2ab2

2. Band membrane protein-methyltransferase
   S-Adenosyl-L-methionine + Band membrane protein (universal, erythrocyte -> 2.1,3,4.1) <-> S-Adenosyl-L-homocysteine + Band membrane protein (methylated, universal, erythrocyte -> 2.1,3,4.1) + H+  (cytoplasm)

3. adenosylhomocysteinase
   S-Adenosyl-L-homocysteine + H2O <-> Adenosine + L-Homocysteine  (cytoplasm)
   Genes: Ahcy.1

Genes: Ahcy.1, Mat2ab1, Mat1a.1, Mat2ab2